PlantCoreMetabolism v1.3.0 (cropsinsilico/tissue-specific-FBA-models): formaldehydeassimilationIII(dihydroxyacetonecycle)
Organism: an organism or community that the file does not name
16 reactions and 81 genes.

reaction | equation | compartment | EC | gene rule | PMID
F16ALDOLASE_RXN_p: F16ALDOLASE-RXN:Fructose-bisphosphate aldolase | FRUCTOSE-16-DIPHOSPHATE <-> Glyceraldehyde3-phosphate + DIHYDROXY-ACETONE-PHOSPHATE | plastid | 4.1.2.13 | Glyma.11G111100 or Glyma.14G010900 or Glyma.04G008300 or Glyma.13G151800 or Glyma.12G153000 or Glyma.10G268500 or Glyma.03G191500 or Glyma.10G066700 or Glyma.11G111400 or Glyma.02G303000 or Glyma.14G189400 or Glyma.12G037400 or Glyma.02G222400 or Glyma.07G103000 or Glyma.20G122500 | -
TRIOSEPISOMERIZATION_RXN_p: TRIOSEPISOMERIZATION-RXN:Triosephosphate isomerase | Glyceraldehyde3-phosphate <-> DIHYDROXY-ACETONE-PHOSPHATE | plastid | 5.3.1.1 | Glyma.15G038100 or Glyma.13G336200 or Glyma.13G146200 or Glyma.03G185800 or Glyma.10G059500 or Glyma.19G186000 | -
1TRANSKETO_RXN_p: 1TRANSKETO-RXN:Transketolase | D-SEDOHEPTULOSE-7-P + Glyceraldehyde3-phosphate <-> RIBOSE_5P + XYLULOSE-5-PHOSPHATE | plastid | 2.2.1.1 | Glyma.03G027500 or Glyma.10G293500 or Glyma.20G243500 or Glyma.11G118700 or Glyma.01G120200 | -
RIB5PISOM_RXN_p: RIB5PISOM-RXN:Ribose 5-phosphate epimerase | RIBOSE_5P <-> RIBULOSE-5P | plastid | 5.3.1.6 | Glyma.03G246300 or Glyma.15G136200 or Glyma.09G030500 or Glyma.08G214700 or Glyma.19G243000 or Glyma.10G265400 or Glyma.20G125200 or Glyma.19G243800 | -
RIBULP3EPIM_RXN_p: RIBULP3EPIM-RXN:ribulose phosphate 3-epimerase | RIBULOSE-5P <-> XYLULOSE-5-PHOSPHATE | plastid | 5.1.3.1 | Glyma.19G088400 or Glyma.05G025300 or Glyma.17G101700 or Glyma.16G059000 | -
2TRANSKETO_RXN_p: 2TRANSKETO-RXN:Transketolase | XYLULOSE-5-PHOSPHATE + ERYTHROSE-4P <-> FRUCTOSE-6P + Glyceraldehyde3-phosphate | plastid | 2.2.1.1 | - | -
TRANSALDOL_RXN_p: TRANSALDOL-RXN:Transaldolase | Glyceraldehyde3-phosphate + D-SEDOHEPTULOSE-7-P <-> FRUCTOSE-6P + ERYTHROSE-4P | plastid | 2.2.1.2 | Glyma.08G362900 or Glyma.17G138600 or Glyma.18G139200 or Glyma.05G199800 or Glyma.18G299100 or Glyma.03G072600 or Glyma.02G189100 or Glyma.05G056400 or Glyma.15G205300 or Glyma.08G277700 or Glyma.20G243500 or Glyma.13G043400 or Glyma.08G007300 or Glyma.10G293500 | -
GAPOXNPHOSPHN_RXN_p: GAPOXNPHOSPHN-RXN:Glyceraldehyde 3-phosphate dehydrogenase (phosphorylating) | Pi + NAD + Glyceraldehyde3-phosphate <-> 1,3-Bisphospho-D-glycerate + H+ + NADH | plastid | 1.2.1.12 | Glyma.04G015900 or Glyma.05G073100 or Glyma.04G193400 or Glyma.03G092700 or Glyma.16G044900 or Glyma.06G015900 or Glyma.18G009700 or Glyma.06G172700 or Glyma.11G247600 or Glyma.16G150200 or Glyma.06G172600 or Glyma.19G078300 or Glyma.16G081400 or Glyma.19G106800 or Glyma.09G099700 or Glyma.04G193500 | -
PHOSGLYPHOS_RXN_p: PHOSGLYPHOS-RXN:Phosphoglycerate kinase | 3-Phosphoglycerate + 0.9 ATP + 0.1 aATP + 0.1 H+ <-> 0.2 aADP + 0.8 ADP + 1,3-Bisphospho-D-glycerate | plastid | 2.7.2.3 | Glyma.08G165500 or Glyma.15G262100 or Glyma.13G045400 or Glyma.08G165400 or Glyma.15G261900 or Glyma.19G049700 | -
F16ALDOLASE_RXN_c: F16ALDOLASE-RXN:Fructose-bisphosphate aldolase | FRUCTOSE-16-DIPHOSPHATE <-> Glyceraldehyde3-phosphate + DIHYDROXY-ACETONE-PHOSPHATE | cytoplasm | 4.1.2.13 | Glyma.11G111100 or Glyma.14G010900 or Glyma.04G008300 or Glyma.13G151800 or Glyma.12G153000 or Glyma.10G268500 or Glyma.03G191500 or Glyma.10G066700 or Glyma.11G111400 or Glyma.02G303000 or Glyma.14G189400 or Glyma.12G037400 or Glyma.02G222400 or Glyma.07G103000 or Glyma.20G122500 | -
TRIOSEPISOMERIZATION_RXN_c: TRIOSEPISOMERIZATION-RXN:Triosephosphate isomerase | Glyceraldehyde3-phosphate <-> DIHYDROXY-ACETONE-PHOSPHATE | cytoplasm | 5.3.1.1 | Glyma.15G038100 or Glyma.13G336200 or Glyma.13G146200 or Glyma.03G185800 or Glyma.10G059500 or Glyma.19G186000 | -
GAPOXNPHOSPHN_RXN_c: GAPOXNPHOSPHN-RXN:Glyceraldehyde 3-phosphate dehydrogenase (phosphorylating) | Glyceraldehyde3-phosphate + 0.3 aPi + 0.7 Pi + NAD <-> 1,3-Bisphospho-D-glycerate + 1.3 H+ + NADH | cytoplasm | 1.2.1.12 | Glyma.04G015900 or Glyma.05G073100 or Glyma.04G193400 or Glyma.03G092700 or Glyma.16G044900 or Glyma.06G015900 or Glyma.18G009700 or Glyma.06G172700 or Glyma.11G247600 or Glyma.16G150200 or Glyma.06G172600 or Glyma.19G078300 or Glyma.16G081400 or Glyma.19G106800 or Glyma.09G099700 or Glyma.04G193500 | -
PHOSGLYPHOS_RXN_c: PHOSGLYPHOS-RXN:Phosphoglycerate kinase | 0.65 ATP + 0.15 H+ + 3-Phosphoglycerate + 0.35 aATP <-> 0.5 ADP + 1,3-Bisphospho-D-glycerate + 0.5 aADP | cytoplasm | 2.7.2.3 | Glyma.08G165500 or Glyma.15G262100 or Glyma.13G045400 or Glyma.08G165400 or Glyma.15G261900 or Glyma.19G049700 | -
RIBULP3EPIM_RXN_c: RIBULP3EPIM-RXN:ribulose phosphate 3-epimerase | RIBULOSE-5P <-> XYLULOSE-5-PHOSPHATE | cytoplasm | 5.1.3.1 | Glyma.19G088400 or Glyma.05G025300 or Glyma.17G101700 or Glyma.16G059000 | -
F16BDEPHOS_RXN_c: F16BDEPHOS-RXN:Fructose-bisphosphatase | FRUCTOSE-16-DIPHOSPHATE + H2O + 0.3 H+ -> 0.7 Pi + 0.3 aPi + FRUCTOSE-6P | cytoplasm | 3.1.3.11 | Glyma.15G050100 or Glyma.08G182300 or Glyma.20G166400 or Glyma.07G182300 or Glyma.07G142700 or Glyma.10G225400 or Glyma.18G193600 or Glyma.16G168000 or Glyma.08G067500 | -
F16BDEPHOS_RXN_p: F16BDEPHOS-RXN:Fructose-bisphosphatase | FRUCTOSE-16-DIPHOSPHATE + H2O -> FRUCTOSE-6P + Pi | plastid | 3.1.3.11 | Glyma.15G050100 or Glyma.08G182300 or Glyma.20G166400 or Glyma.07G182300 or Glyma.07G142700 or Glyma.10G225400 or Glyma.18G193600 or Glyma.16G168000 or Glyma.08G067500 | -

Genes: Glyma.11G111100, Glyma.14G010900, Glyma.04G008300, Glyma.13G151800, Glyma.12G153000, Glyma.10G268500, Glyma.03G191500, Glyma.10G066700, Glyma.11G111400, Glyma.02G303000, Glyma.14G189400, Glyma.12G037400, Glyma.02G222400, Glyma.07G103000, Glyma.20G122500, Glyma.03G027500, Glyma.10G293500, Glyma.20G243500, Glyma.11G118700, Glyma.01G120200, Glyma.19G088400, Glyma.05G025300, Glyma.17G101700, Glyma.16G059000, Glyma.15G038100, Glyma.13G336200, Glyma.13G146200, Glyma.03G185800, Glyma.10G059500, Glyma.19G186000, Glyma.15G050100, Glyma.08G182300, Glyma.20G166400, Glyma.07G182300, Glyma.07G142700, Glyma.10G225400, Glyma.18G193600, Glyma.16G168000, Glyma.08G067500, Glyma.04G015900, Glyma.05G073100, Glyma.04G193400, Glyma.03G092700, Glyma.16G044900, Glyma.06G015900, Glyma.18G009700, Glyma.06G172700, Glyma.11G247600, Glyma.16G150200, Glyma.06G172600, Glyma.19G078300, Glyma.16G081400, Glyma.19G106800, Glyma.09G099700, Glyma.04G193500, Glyma.08G362900, Glyma.17G138600, Glyma.18G139200, Glyma.05G199800, Glyma.18G299100, Glyma.03G072600, Glyma.02G189100, Glyma.05G056400, Glyma.15G205300, Glyma.08G277700, Glyma.13G043400, Glyma.08G007300, Glyma.03G246300, Glyma.15G136200, Glyma.09G030500, Glyma.08G214700, Glyma.19G243000, Glyma.10G265400, Glyma.20G125200, Glyma.19G243800, Glyma.08G165500, Glyma.15G262100, Glyma.13G045400, Glyma.08G165400, Glyma.15G261900, Glyma.19G049700